Riboflavin metabolism - Sphingobium sp. SYK-6
KEGG pathway ssy00740
Organism: Sphingobium sp. SYK-6 (Prokaryotes > Bacteria > Alphaproteobacteria > Sphingobium)
The steps and any description are KEGG's general ones. This genome's genes are matched to them by orthology.
Class: Metabolism > Metabolism of cofactors and vitamins

[Riboflavin biosynthesis, plants and bacteria, GTP => riboflavin/FMN/FAD (module M00125, partly present)]
Step 1: GTP => 2,5-Diamino-6-(5-phospho-D-ribosylamino)pyrimidin-4(3H)-one. GTP + 4 H2O <=> Formate + 2,5-Diamino-6-(5-phospho-D-ribosylamino)pyrimidin-4(3H)-one + 2 Orthophosphate (R00425, EC 3.5.4.25). Catalysed by GTP cyclohydrolase II: ribA (SLG_02010); 3,4-dihydroxy 2-butanone 4-phosphate synthase / GTP cyclohydrolase II: ribB (SLG_34830), ribB (SLG_36890).
Step 2: 2,5-Diamino-6-(5-phospho-D-ribosylamino)pyrimidin-4(3H)-one => 5-Amino-6-(5'-phosphoribosylamino)uracil. 2,5-Diamino-6-(5-phospho-D-ribosylamino)pyrimidin-4(3H)-one + H2O <=> 5-Amino-6-(5'-phosphoribosylamino)uracil + Ammonia (R03459, EC 3.5.4.26). Catalysed by diaminohydroxyphosphoribosylaminopyrimidine deaminase / 5-amino-6-(5-phosphoribosylamino)uracil reductase: ribD (SLG_36920).
Step 3: 5-Amino-6-(5'-phosphoribosylamino)uracil => 5-Amino-6-(5'-phospho-D-ribitylamino)uracil. 5-Amino-6-(5'-phospho-D-ribitylamino)uracil + NADP+ <=> 5-Amino-6-(5'-phosphoribosylamino)uracil + NADPH + H+ (R03458, EC 1.1.1.193). Catalysed by diaminohydroxyphosphoribosylaminopyrimidine deaminase / 5-amino-6-(5-phosphoribosylamino)uracil reductase: ribD.
Step 4: 5-Amino-6-(5'-phospho-D-ribitylamino)uracil => 5-Amino-6-(1-D-ribitylamino)uracil. Reaction R07280. No gene is listed for this step.
Step 5: New starting compound: D-Ribulose 5-phosphate => L-3,4-Dihydroxybutan-2-one 4-phosphate. D-Ribulose 5-phosphate <=> L-3,4-Dihydroxybutan-2-one 4-phosphate + Formate (R07281, EC 4.1.99.12). Catalysed by 3,4-dihydroxy 2-butanone 4-phosphate synthase: ribB; 3,4-dihydroxy 2-butanone 4-phosphate synthase / GTP cyclohydrolase II: ribB.
Step 6: 5-Amino-6-(1-D-ribitylamino)uracil + L-3,4-Dihydroxybutan-2-one 4-phosphate => 6,7-Dimethyl-8-(D-ribityl)lumazine. 5-Amino-6-(1-D-ribitylamino)uracil + L-3,4-Dihydroxybutan-2-one 4-phosphate <=> 6,7-Dimethyl-8-(D-ribityl)lumazine + 2 H2O + Orthophosphate (R04457, EC 2.5.1.78). Catalysed by 6,7-dimethyl-8-ribityllumazine synthase: ribH (SLG_36870).
Step 7: 6,7-Dimethyl-8-(D-ribityl)lumazine => Riboflavin. 2 6,7-Dimethyl-8-(D-ribityl)lumazine <=> Riboflavin + 5-Amino-6-(1-D-ribitylamino)uracil (R00066, EC 2.5.1.9). Catalysed by riboflavin synthase: ribE (SLG_36910).
Step 8: Riboflavin => FMN. ATP + Riboflavin <=> ADP + FMN (R00549, EC 2.7.1.26). Catalysed by riboflavin kinase / FMN adenylyltransferase: ribF (SLG_05420).
Step 9: FMN => FAD. ATP + FMN <=> Diphosphate + FAD (R00161, EC 2.7.7.2). Catalysed by riboflavin kinase / FMN adenylyltransferase: ribF.

[Further reactions]
* Dimethylallyl diphosphate => Dimethylallyl phosphate. Dimethylallyl diphosphate + H2O <=> Dimethylallyl phosphate + Orthophosphate (R12896, EC 3.6.1.-). Catalysed by ADP-ribose diphosphatase: SLG_32630.
